Metabolism of other amino acids: Selenoamino acid metabolism in an organism or community that the file does not name
Subsystem of iLB1025_tmp (combogenomics/SyntheticMicrobialLoop), a genome-scale metabolic model of an organism or community that the file does not name. It holds 8 reactions and 8 genes.
The model file names no subsystems; reactions are grouped by the subsystem or pathway that their identifiers have in BiGG, VMH, KEGG or MetaCyc, so a group may be only a fragment of its pathway.

reaction | equation | compartment | EC | gene rule | PMID
SELTOR_c: Selenite:ferredoxin oxidoreductase | 6 Ferredoxin (reduced) [2Fe-2S] + 7 H+ + Selenite -> 6 Ferredoxin (oxidized) [2Fe-2S] + 3 H2O + Hydrogen selenide | cytoplasm | - | 304850 | -
ACSERL_c: O3-Acetyl-L-serine acetate-lyase (adding hydrogen sulfide) | O-Acetyl-L-serine + Hydrogen selenide <-> Acetate + L-Selenocysteine | cytoplasm | 2.5.1.47 | 302591 | -
ACSERL_m: O3-Acetyl-L-serine acetate-lyase (adding hydrogen sulfide), mitochondria | O-Acetyl-L-serine + Hydrogen selenide <-> Acetate + L-Selenocysteine | mitochondrion | 2.5.1.47 | 304934 | -
ACHMSSELCYSL_m: O-Acetylhomoserine succinate-lyase (adding cysteine), mitochondria | O-Acetyl-L-homoserine + L-Selenocysteine -> Acetate + H+ + L-Selenocystathionine | mitochondrion | 2.5.1.48 | 309335 | -
SEMETTL_c: Selenomethionine-tRNA ligase | ATP + L-Selenomethionine + tRNA(Met) -> AMP + Diphosphate + Selenomethionyl-tRNA(Met) | cytoplasm | - | 309961 | -
SEMETHL_c: Selenomethionine methanethiol-lyase (deaminating) | H2O + L-Selenomethionine -> 2-Oxobutanoate + Methaneselenol + NH4+ | cytoplasm | - | 301007 | -
ACSERL_h: O3-Acetyl-L-serine acetate-lyase (adding hydrogen sulfide), chloroplast | O-Acetyl-L-serine + Hydrogen selenide <-> Acetate + L-Selenocysteine | chloroplast | 2.5.1.47 | 310276 | -
SELCYSLY2_h: Selenocysteine reductase, chloroplast | Pyridoxine phosphate + L-Selenocysteine -> L-Alanine + H+ + Pyridoxal phosphate + Hydrogen selenide | chloroplast | - | 301675 | -

Genes: 304850, 302591, 310276, 304934, 301675, 309335, 309961, 301007